One subsystem of AGORA2 Escherichia coli 97 0246, a genome-scale metabolic model of Escherichia coli 97 0246, version 2.01: 1153 reactions (part 2 of 6).

- L-alanyl-L-aspartate [extracellular space] <=> L-alanyl-L-aspartate [periplasm]. L-alanyl-L-aspartate diffusion extracellular to periplasm, no gene assigned.
- L-alanyl-L-aspartate [periplasm] + ATP [cytosol] + H2O [cytosol] => ADP [cytosol] + L-alanyl-L-aspartate [cytosol] + H+ [cytosol] + phosphate [cytosol]. L-alanyl-L-aspartate transport via ABC system, periplasmatic, no gene assigned.
- L-alanyl-L-glutamine [extracellular space] <=> L-alanyl-L-glutamine [periplasm]. L-alanyl-L-glutamine diffusion extracellular to periplasm, no gene assigned.
- L-alanyl-L-glutamine [periplasm] + ATP [cytosol] + H2O [cytosol] => ADP [cytosol] + L-alanyl-L-glutamine [cytosol] + H+ [cytosol] + phosphate [cytosol]. L-alanyl-L-glutamine transport via ABC system, periplasmatic, no gene assigned.
- L-alanyl-L-glutamate [extracellular space] <=> L-alanyl-L-glutamate [periplasm]. L-alanyl-L-glutamate diffusion extracellular to periplasm, no gene assigned.
- L-alanyl-L-glutamate [periplasm] + ATP [cytosol] + H2O [cytosol] => ADP [cytosol] + L-alanyl-L-glutamate [cytosol] + H+ [cytosol] + phosphate [cytosol]. L-alanyl-L-glutamate transport via ABC system, periplasmatic, no gene assigned.
- L-alanylglycine [extracellular space] <=> L-alanylglycine [periplasm]. L-alanylglycine diffusion extracellular to periplasm, no gene assigned.
- L-alanylglycine [periplasm] + ATP [cytosol] + H2O [cytosol] => ADP [cytosol] + L-alanylglycine [cytosol] + H+ [cytosol] + phosphate [cytosol]. L-alanylglycine transport via ABC system, periplasmatic, no gene assigned.
- L-alanyl-L-histidine [extracellular space] <=> L-alanyl-L-histidine [periplasm]. L-alanyl-L-histidine diffusion extracellular to periplasm, no gene assigned.
- L-alanyl-L-histidine [periplasm] + ATP [cytosol] + H2O [cytosol] => ADP [cytosol] + L-alanyl-L-histidine [cytosol] + H+ [cytosol] + phosphate [cytosol]. L-alanyl-L-histidine transport via ABC system, periplasmatic, no gene assigned.
- L-alanyl-L-leucine [extracellular space] <=> L-alanyl-L-leucine [periplasm]. L-alanyl-L-leucine diffusion extracellular to periplasm, no gene assigned.
- L-alanyl-L-leucine [periplasm] + ATP [cytosol] + H2O [cytosol] => ADP [cytosol] + L-alanyl-L-leucine [cytosol] + H+ [cytosol] + phosphate [cytosol]. L-alanyl-L-leucine transport via ABC system, periplasmatic, no gene assigned.
- L-alanyl-L-threonine [extracellular space] <=> L-alanyl-L-threonine [periplasm]. L-alanyl-L-threonine diffusion extracellular to periplasm, no gene assigned.
- L-alanyl-L-threonine [periplasm] + ATP [cytosol] + H2O [cytosol] => ADP [cytosol] + L-alanyl-L-threonine [cytosol] + H+ [cytosol] + phosphate [cytosol]. L-alanyl-L-threonine transport via ABC system, periplasmatic, no gene assigned.
- D-alanine [extracellular space] <=> D-alanine [periplasm]. D-alanine diffusion extracellular to periplasm, no gene assigned.
- D-alanine [periplasm] + H+ [periplasm] <=> D-alanine [cytosol] + H+ [cytosol]. D-Alanine Transport via Proton Symport, periplasmatic, no gene assigned.
- L-alanine [extracellular space] <=> L-alanine [periplasm]. L-alanine diffusion extracellular to periplasm, no gene assigned.
- L-alanine [periplasm] <=> L-alanine [cytosol]. Transport of Alanine via Pat4, periplasmatic, no gene assigned.
- L-alanine [periplasm] + H+ [periplasm] => L-alanine [cytosol] + H+ [cytosol]. L-alanine transport in via proton symport, periplasmatic, no gene assigned.
- Allantoin [extracellular space] <=> Allantoin [periplasm]. Allantoin diffusion extracellular to periplasm, no gene assigned.
- Allantoin [periplasm] + H+ [periplasm] <=> Allantoin [cytosol] + H+ [cytosol]. Allatoin transport in via proton symport, periplasmatic, no gene assigned.
- 4-Hydroxyalprazolam Glucuronide [extracellular space] <=> 4-Hydroxyalprazolam Glucuronide [periplasm]. 4-Hydroxyalprazolam Glucuronide diffusion extracellular to periplasm, no gene assigned.
- 4-Hydroxyalprazolam Glucuronide [periplasm] + H+ [periplasm] => 4-Hydroxyalprazolam Glucuronide [cytosol] + H+ [cytosol]. Glucuronate transport in via proton symport 4-Hydroxyalprazolam Glucuronide, periplasmatic, no gene assigned.
- 4-Hydroxyalprazolam [cytosol] => 4-Hydroxyalprazolam [periplasm]. beta-glucuronidase reaction product export 4-Hydroxyalprazolam, periplasmatic, no gene assigned.
- 4-Hydroxyalprazolam [extracellular space] <=> 4-Hydroxyalprazolam [periplasm]. 4-Hydroxyalprazolam diffusion extracellular to periplasm, no gene assigned.
- Alpha-Hydroxyalprazolam Glucuronide [extracellular space] <=> Alpha-Hydroxyalprazolam Glucuronide [periplasm]. Alpha-Hydroxyalprazolam Glucuronide diffusion extracellular to periplasm, no gene assigned.
- Alpha-Hydroxyalprazolam Glucuronide [periplasm] + H+ [periplasm] => Alpha-Hydroxyalprazolam Glucuronide [cytosol] + H+ [cytosol]. Glucuronate transport in via proton symport Alpha-Hydroxyalprazolam Glucuronide, periplasmatic, no gene assigned.
- Alpha-Hydroxyalprazolam [cytosol] => Alpha-Hydroxyalprazolam [periplasm]. beta-glucuronidase reaction product export Alpha-Hydroxyalprazolam, periplasmatic, no gene assigned.
- Alpha-Hydroxyalprazolam [extracellular space] <=> Alpha-Hydroxyalprazolam [periplasm]. Alpha-Hydroxyalprazolam diffusion extracellular to periplasm, no gene assigned.
- Desmethylalfentanil Glucuronide (AM14 Glucuronide) [extracellular space] <=> Desmethylalfentanil Glucuronide (AM14 Glucuronide) [periplasm]. Desmethylalfentanil Glucuronide (AM14 Glucuronide) diffusion extracellular to periplasm, no gene assigned.
- Desmethylalfentanil Glucuronide (AM14 Glucuronide) [periplasm] + H+ [periplasm] => Desmethylalfentanil Glucuronide (AM14 Glucuronide) [cytosol] + H+ [cytosol]. Glucuronate transport in via proton symport Desmethylalfentanil Glucuronide (AM14 Glucuronide), periplasmatic, no gene assigned.
- Desmethylalfentanil (AM14) [cytosol] => Desmethylalfentanil (AM14) [periplasm]. beta-glucuronidase reaction product export Desmethylalfentanil (AM14), periplasmatic, no gene assigned.
- Desmethylalfentanil (AM14) [extracellular space] <=> Desmethylalfentanil (AM14) [periplasm]. Desmethylalfentanil (AM14) diffusion extracellular to periplasm, no gene assigned.
- AM1c (cyclosporine) [cytosol] => AM1c (cyclosporine) [periplasm]. beta-glucuronidase reaction product export AM1c (cyclosporine), periplasmatic, no gene assigned.
- AM1c (cyclosporine) [extracellular space] <=> AM1c (cyclosporine) [periplasm]. AM1c (cyclosporine) diffusion extracellular to periplasm, no gene assigned.
- AM1c-glucuronide (cyclosporine) [extracellular space] <=> AM1c-glucuronide (cyclosporine) [periplasm]. AM1c-glucuronide (cyclosporine) diffusion extracellular to periplasm, no gene assigned.
- AM1c-glucuronide (cyclosporine) [periplasm] + H+ [periplasm] => AM1c-glucuronide (cyclosporine) [cytosol] + H+ [cytosol]. Glucuronate transport in via proton symport AM1c-glucuronide (cyclosporine), periplasmatic, no gene assigned.
- N-(4-Hydroxyphenyl)Propanamide Glucuronide (AM5 Glucuronide) [extracellular space] <=> N-(4-Hydroxyphenyl)Propanamide Glucuronide (AM5 Glucuronide) [periplasm]. N-(4-Hydroxyphenyl)Propanamide Glucuronide (AM5 Glucuronide) diffusion extracellular to periplasm, no gene assigned.
- N-(4-Hydroxyphenyl)Propanamide Glucuronide (AM5 Glucuronide) [periplasm] + H+ [periplasm] => N-(4-Hydroxyphenyl)Propanamide Glucuronide (AM5 Glucuronide) [cytosol] + H+ [cytosol]. Glucuronate transport in via proton symport N-(4-Hydroxyphenyl)Propanamide Glucuronide (AM5 Glucuronide), periplasmatic, no gene assigned.
- N-(4-Hydroxyphenyl)Propanamide (AM5) [cytosol] => N-(4-Hydroxyphenyl)Propanamide (AM5) [periplasm]. beta-glucuronidase reaction product export N-(4-Hydroxyphenyl)Propanamide (AM5), periplasmatic, no gene assigned.
- N-(4-Hydroxyphenyl)Propanamide (AM5) [extracellular space] <=> N-(4-Hydroxyphenyl)Propanamide (AM5) [periplasm]. N-(4-Hydroxyphenyl)Propanamide (AM5) diffusion extracellular to periplasm, no gene assigned.
- Desmethylnoralfentanil Glucuronide (AM6 Glucuronide) [extracellular space] <=> Desmethylnoralfentanil Glucuronide (AM6 Glucuronide) [periplasm]. Desmethylnoralfentanil Glucuronide (AM6 Glucuronide) diffusion extracellular to periplasm, no gene assigned.
- Desmethylnoralfentanil Glucuronide (AM6 Glucuronide) [periplasm] + H+ [periplasm] => Desmethylnoralfentanil Glucuronide (AM6 Glucuronide) [cytosol] + H+ [cytosol]. Glucuronate transport in via proton symport Desmethylnoralfentanil Glucuronide (AM6 Glucuronide), periplasmatic, no gene assigned.
- Desmethylnoralfentanil (AM6) [cytosol] => Desmethylnoralfentanil (AM6) [periplasm]. beta-glucuronidase reaction product export Desmethylnoralfentanil (AM6), periplasmatic, no gene assigned.
- Desmethylnoralfentanil (AM6) [extracellular space] <=> Desmethylnoralfentanil (AM6) [periplasm]. Desmethylnoralfentanil (AM6) diffusion extracellular to periplasm, no gene assigned.
- Carboxylamiodarone Glucuronide (M19) [extracellular space] <=> Carboxylamiodarone Glucuronide (M19) [periplasm]. Carboxylamiodarone Glucuronide (M19) diffusion extracellular to periplasm, no gene assigned.
- Carboxylamiodarone Glucuronide (M19) [periplasm] + H+ [periplasm] => Carboxylamiodarone Glucuronide (M19) [cytosol] + H+ [cytosol]. Glucuronate transport in via proton symport Carboxylamiodarone Glucuronide (M19), periplasmatic, no gene assigned.
- Carboxylamiodarone (M12) [cytosol] => Carboxylamiodarone (M12) [periplasm]. beta-glucuronidase reaction product export Carboxylamiodarone (M12), periplasmatic, no gene assigned.
- Carboxylamiodarone (M12) [extracellular space] <=> Carboxylamiodarone (M12) [periplasm]. Carboxylamiodarone (M12) diffusion extracellular to periplasm, no gene assigned.
- Amiodarone Glucuronide (M16) [extracellular space] <=> Amiodarone Glucuronide (M16) [periplasm]. Amiodarone Glucuronide (M16) diffusion extracellular to periplasm, no gene assigned.
- Amiodarone Glucuronide (M16) [periplasm] + H+ [periplasm] => Amiodarone Glucuronide (M16) [cytosol] + H+ [cytosol]. Glucuronate transport in via proton symport Amiodarone Glucuronide (M16), periplasmatic, no gene assigned.
- Amiodarone [cytosol] => Amiodarone [periplasm]. beta-glucuronidase reaction product export Amiodarone, periplasmatic, no gene assigned.
- Amiodarone [extracellular space] <=> Amiodarone [periplasm]. Amiodarone diffusion extracellular to periplasm, no gene assigned.
- Amantadine M6 Glucuronide [extracellular space] <=> Amantadine M6 Glucuronide [periplasm]. Amantadine M6 Glucuronide diffusion extracellular to periplasm, no gene assigned.
- Amantadine M6 Glucuronide [periplasm] + H+ [periplasm] => Amantadine M6 Glucuronide [cytosol] + H+ [cytosol]. Glucuronate transport in via proton symport Amantadine M6 Glucuronide, periplasmatic, no gene assigned.
- Oxidation Product Of M3 M6 [cytosol] => Oxidation Product Of M3 M6 [periplasm]. beta-glucuronidase reaction product export Oxidation Product Of M3 M6, periplasmatic, no gene assigned.
- Oxidation Product Of M3 M6 [extracellular space] <=> Oxidation Product Of M3 M6 [periplasm]. Oxidation Product Of M3 M6 diffusion extracellular to periplasm, no gene assigned.
- 4-Aminobenzoylglycine Glucuronide [extracellular space] <=> 4-Aminobenzoylglycine Glucuronide [periplasm]. 4-Aminobenzoylglycine Glucuronide diffusion extracellular to periplasm, no gene assigned.
- 4-Aminobenzoylglycine Glucuronide [periplasm] + H+ [periplasm] => 4-Aminobenzoylglycine Glucuronide [cytosol] + H+ [cytosol]. Glucuronate transport in via proton symport 4-Aminobenzoylglycine Glucuronide, periplasmatic, no gene assigned.
- 4-Aminobenzoylglycine [cytosol] => 4-Aminobenzoylglycine [periplasm]. beta-glucuronidase reaction product export 4-Aminobenzoylglycine, periplasmatic, no gene assigned.
- 4-Aminobenzoylglycine [extracellular space] <=> 4-Aminobenzoylglycine [periplasm]. 4-Aminobenzoylglycine diffusion extracellular to periplasm, no gene assigned.
- 7-Amino Nitrozepam [extracellular space] <=> 7-Amino Nitrozepam [periplasm]. 7-Amino Nitrozepam diffusion extracellular to periplasm, no gene assigned.
- L-arabinose [extracellular space] <=> L-arabinose [periplasm]. L-arabinose diffusion extracellular to periplasm, no gene assigned.
- L-arabinose [periplasm] + ATP [cytosol] + H2O [cytosol] => ADP [cytosol] + L-arabinose [cytosol] + H+ [cytosol] + phosphate [cytosol]. L-arabinose transport via ABC system, periplasmatic (EC 3.6.3.17), no gene assigned.
- Arbutin [extracellular space] <=> Arbutin [periplasm]. Arbutin diffusion extracellular to periplasm, no gene assigned.
- Arbutin [periplasm] + Phosphoenolpyruvate [cytosol] => Arbutin 6-phosphate [cytosol] + Pyruvate [cytosol]. arbutin transport via PEP:Pyr PTS, periplasmatic, no gene assigned.
- L-arginine [extracellular space] <=> L-arginine [periplasm]. L-arginine diffusion extracellular to periplasm, no gene assigned.
- L-arginine [periplasm] + Ornithine [cytosol] <=> L-arginine [cytosol] + Ornithine [periplasm]. Y+Lat2 Utilized Transport, periplasmatic, no gene assigned.
- ATP [cytosol] + H2O [cytosol] + Ornithine [periplasm] => ADP [cytosol] + H+ [cytosol] + Ornithine [cytosol] + phosphate [cytosol]. ornithine transport via ABC system, periplasmatic (EC 3.6.3.21), no gene assigned.
- Ornithine [cytosol] + Putrescine [periplasm] <=> Ornithine [periplasm] + Putrescine [cytosol]. putrescine/ornithine antiporter, periplasmatic, no gene assigned.
- Ornithine [extracellular space] <=> Ornithine [periplasm]. Ornithine diffusion extracellular to periplasm, no gene assigned.
- Putrescine [cytosol] => Putrescine [periplasm]. putrescine excretion (cytosol to extracellular), periplasmatic, no gene assigned.
- ATP [cytosol] + H2O [cytosol] + Putrescine [periplasm] => ADP [cytosol] + H+ [cytosol] + phosphate [cytosol] + Putrescine [cytosol]. Putrescine-ABC transport, periplasmatic (EC 3.6.3.31), no gene assigned.
- H+ [periplasm] + Putrescine [periplasm] => H+ [cytosol] + Putrescine [cytosol]. putrescine transport in via proton symport, periplasmatic, no gene assigned.
- Putrescine [extracellular space] <=> Putrescine [periplasm]. Putrescine diffusion extracellular to periplasm, no gene assigned.
- L-asparagine [extracellular space] <=> L-asparagine [periplasm]. L-asparagine diffusion extracellular to periplasm, no gene assigned.
- L-asparagine [periplasm] + H+ [periplasm] <=> L-asparagine [cytosol] + H+ [cytosol]. L-asparagine reversible transport via proton symport, periplasmatic, no gene assigned.
- arsenite [extracellular space] <=> arsenite [periplasm]. arsenite diffusion extracellular to periplasm, no gene assigned.
- arsenite [periplasm] <=> arsenite [cytosol]. arsenite transport via diffusion, periplasmatic, no gene assigned.
- arsenate [extracellular space] <=> arsenate [periplasm]. arsenate diffusion extracellular to periplasm, no gene assigned.
- arsenate [periplasm] <=> arsenate [cytosol]. Arsenate transport via permease, periplasmatic, no gene assigned.
- L-aspartate [extracellular space] <=> L-aspartate [periplasm]. L-aspartate diffusion extracellular to periplasm, no gene assigned.
- L-aspartate [periplasm] + ATP [cytosol] + H2O [cytosol] => ADP [cytosol] + L-aspartate [cytosol] + H+ [cytosol] + phosphate [cytosol]. L-aspartate transport via ABC system, periplasmatic (EC 3.6.3.21), no gene assigned.
- L-aspartate [periplasm] + 2 H+ [periplasm] => L-aspartate [cytosol] + 2 H+ [cytosol]. Aspartate transport via proton symport (2 H) irreversible, periplasmatic, no gene assigned.
- L-aspartate [periplasm] + 3 H+ [periplasm] => L-aspartate [cytosol] + 3 H+ [cytosol]. L-asparate transport via proton symport (3 H), periplasmatic, no gene assigned.
- atorvastatin-acid [cytosol] => atorvastatin-acid [periplasm]. beta-glucuronidase reaction product export atorvastatin-acid, periplasmatic, no gene assigned.
- atorvastatin-acid [extracellular space] <=> atorvastatin-acid [periplasm]. atorvastatin-acid diffusion extracellular to periplasm, no gene assigned.
- atorvastatin-acyl-glucuronide / G2 [extracellular space] <=> atorvastatin-acyl-glucuronide / G2 [periplasm]. atorvastatin-acyl-glucuronide / G2 diffusion extracellular to periplasm, no gene assigned.
- atorvastatin-acyl-glucuronide / G2 [periplasm] + H+ [periplasm] => atorvastatin-acyl-glucuronide / G2 [cytosol] + H+ [cytosol]. Glucuronate transport in via proton symport atorvastatin-acyl-glucuronide / G2, periplasmatic, no gene assigned.
- atorvastatin-ether-glucuronide -G1 [extracellular space] <=> atorvastatin-ether-glucuronide -G1 [periplasm]. atorvastatin-ether-glucuronide -G1 diffusion extracellular to periplasm, no gene assigned.
- atorvastatin-ether-glucuronide -G1 [periplasm] + H+ [periplasm] => atorvastatin-ether-glucuronide -G1 [cytosol] + H+ [cytosol]. Glucuronate transport in via proton symport atorvastatin-ether-glucuronide -G1, periplasmatic, no gene assigned.
- atorvastatin-lactone-ether-glucuronide / G3 [extracellular space] <=> atorvastatin-lactone-ether-glucuronide / G3 [periplasm]. atorvastatin-lactone-ether-glucuronide / G3 diffusion extracellular to periplasm, no gene assigned.
- atorvastatin-lactone-ether-glucuronide / G3 [periplasm] + H+ [periplasm] => atorvastatin-lactone-ether-glucuronide / G3 [cytosol] + H+ [cytosol]. Glucuronate transport in via proton symport atorvastatin-lactone-ether-glucuronide / G3, periplasmatic, no gene assigned.
- atorvastatin-lactone [cytosol] => atorvastatin-lactone [periplasm]. beta-glucuronidase reaction product export atorvastatin-lactone, periplasmatic, no gene assigned.
- atorvastatin-lactone [extracellular space] <=> atorvastatin-lactone [periplasm]. atorvastatin-lactone diffusion extracellular to periplasm, no gene assigned.
- Bis-(P-Hydroxy-Phenyl)-Pyridyl-2-Methane Glucuronide [extracellular space] <=> Bis-(P-Hydroxy-Phenyl)-Pyridyl-2-Methane Glucuronide [periplasm]. Bis-(P-Hydroxy-Phenyl)-Pyridyl-2-Methane Glucuronide diffusion extracellular to periplasm, no gene assigned.
- Bis-(P-Hydroxy-Phenyl)-Pyridyl-2-Methane Glucuronide [periplasm] + H+ [periplasm] => Bis-(P-Hydroxy-Phenyl)-Pyridyl-2-Methane Glucuronide [cytosol] + H+ [cytosol]. Glucuronate transport in via proton symport Bis-(P-Hydroxy-Phenyl)-Pyridyl-2-Methane Glucuronide, periplasmatic, no gene assigned.
- (Bis-(P-Hydroxyphenyl)-Pyridyl-2-Methane [cytosol] => (Bis-(P-Hydroxyphenyl)-Pyridyl-2-Methane [periplasm]. beta-glucuronidase reaction product export (Bis-(P-Hydroxyphenyl)-Pyridyl-2-Methane, periplasmatic, no gene assigned.
- (Bis-(P-Hydroxyphenyl)-Pyridyl-2-Methane [extracellular space] <=> (Bis-(P-Hydroxyphenyl)-Pyridyl-2-Methane [periplasm]. (Bis-(P-Hydroxyphenyl)-Pyridyl-2-Methane diffusion extracellular to periplasm, no gene assigned.
- BILR 355 [cytosol] => BILR 355 [periplasm]. beta-glucuronidase reaction product export BILR 355, periplasmatic, no gene assigned.
- BILR 355 [extracellular space] <=> BILR 355 [periplasm]. BILR 355 diffusion extracellular to periplasm, no gene assigned.
- BILR M10 [extracellular space] <=> BILR M10 [periplasm]. BILR M10 diffusion extracellular to periplasm, no gene assigned.
- BILR M10 [periplasm] + H+ [periplasm] => BILR M10 [cytosol] + H+ [cytosol]. Glucuronate transport in via proton symport BILR M10, periplasmatic, no gene assigned.
- BILR M12 [extracellular space] <=> BILR M12 [periplasm]. BILR M12 diffusion extracellular to periplasm, no gene assigned.
- BILR M12 [periplasm] + H+ [periplasm] => BILR M12 [cytosol] + H+ [cytosol]. Glucuronate transport in via proton symport BILR M12, periplasmatic, no gene assigned.
- BILR M14 [cytosol] => BILR M14 [periplasm]. beta-glucuronidase reaction product export BILR M14, periplasmatic, no gene assigned.
- BILR M14 [extracellular space] <=> BILR M14 [periplasm]. BILR M14 diffusion extracellular to periplasm, no gene assigned.
- BILR M15 [extracellular space] <=> BILR M15 [periplasm]. BILR M15 diffusion extracellular to periplasm, no gene assigned.
- BILR M15 [periplasm] + H+ [periplasm] => BILR M15 [cytosol] + H+ [cytosol]. Glucuronate transport in via proton symport BILR M15, periplasmatic, no gene assigned.
- BILR M16 [extracellular space] <=> BILR M16 [periplasm]. BILR M16 diffusion extracellular to periplasm, no gene assigned.
- BILR M16 [periplasm] + H+ [periplasm] => BILR M16 [cytosol] + H+ [cytosol]. Glucuronate transport in via proton symport BILR M16, periplasmatic, no gene assigned.
- BILR M7 [cytosol] => BILR M7 [periplasm]. beta-glucuronidase reaction product export BILR M7, periplasmatic, no gene assigned.
- BILR M7 [extracellular space] <=> BILR M7 [periplasm]. BILR M7 diffusion extracellular to periplasm, no gene assigned.
- Bosentan Glucuronide [extracellular space] <=> Bosentan Glucuronide [periplasm]. Bosentan Glucuronide diffusion extracellular to periplasm, no gene assigned.
- Bosentan Glucuronide [periplasm] + H+ [periplasm] => Bosentan Glucuronide [cytosol] + H+ [cytosol]. Glucuronate transport in via proton symport Bosentan Glucuronide, periplasmatic, no gene assigned.
- Bosentan [cytosol] => Bosentan [periplasm]. beta-glucuronidase reaction product export Bosentan, periplasmatic, no gene assigned.
- Bosentan [extracellular space] <=> Bosentan [periplasm]. Bosentan diffusion extracellular to periplasm, no gene assigned.
- Biotin [extracellular space] <=> Biotin [periplasm]. Biotin diffusion extracellular to periplasm, no gene assigned.
- Biotin [periplasm] <=> Biotin [cytosol]. Biotin uptake via permease (reversible), periplasmatic, no gene assigned.
- butanesulfonate [extracellular space] <=> butanesulfonate [periplasm]. butanesulfonate diffusion extracellular to periplasm, no gene assigned.
- ATP [cytosol] + butanesulfonate [periplasm] + H2O [cytosol] => ADP [cytosol] + butanesulfonate [cytosol] + H+ [cytosol] + phosphate [cytosol]. butanesulfonate transport via ABC system, periplasmatic, no gene assigned.
- Benzamide [periplasm] + H+ [periplasm] <=> Benzamide [cytosol] + H+ [cytosol]. Benzamide transport via proton symport, periplasm, no gene assigned.
- Benzoic Acid Glucuronide [extracellular space] <=> Benzoic Acid Glucuronide [periplasm]. Benzoic Acid Glucuronide diffusion extracellular to periplasm, no gene assigned.
- Benzoic Acid Glucuronide [periplasm] + H+ [periplasm] => Benzoic Acid Glucuronide [cytosol] + H+ [cytosol]. Glucuronate transport in via proton symport Benzoic Acid Glucuronide, periplasmatic, no gene assigned.
- benzoate [cytosol] => benzoate [periplasm]. beta-glucuronidase reaction product export Benzoate, periplasmatic, no gene assigned.
- benzoate [extracellular space] <=> benzoate [periplasm]. benzoate diffusion extracellular to periplasm, no gene assigned.
- chenodeoxycholate [extracellular space] <=> chenodeoxycholate [periplasm]. chenodeoxycholate diffusion extracellular to periplasm, no gene assigned.
- chenodeoxycholate [periplasm] + H+ [periplasm] <=> chenodeoxycholate [cytosol] + H+ [cytosol]. Bile acid transport, chenodeoxycholate, periplasmatic, no gene assigned.
- calcium(2+) [extracellular space] <=> calcium(2+) [periplasm]. calcium(2+) diffusion extracellular to periplasm (EC 3.6.3.8), no gene assigned.
- calcium(2+) [periplasm] + H+ [cytosol] => calcium(2+) [cytosol] + H+ [periplasm]. Calcium transport via proton antiport, irreversible, periplasmatic, no gene assigned.
- S-carboxy ibuprofen glucuronide [extracellular space] <=> S-carboxy ibuprofen glucuronide [periplasm]. S-carboxy ibuprofen glucuronide diffusion extracellular to periplasm, no gene assigned.
- S-carboxy ibuprofen glucuronide [periplasm] + H+ [periplasm] => S-carboxy ibuprofen glucuronide [cytosol] + H+ [cytosol]. Glucuronate transport in via proton symport (in),S-carboxy ibuprofen glucuronide, periplasmatic, no gene assigned.
- S-carboxy ibuprofen [cytosol] => S-carboxy ibuprofen [periplasm]. beta-glucuronidase reaction product export,S-carboxy ibuprofen, periplasmatic, no gene assigned.
- S-carboxy ibuprofen [extracellular space] <=> S-carboxy ibuprofen [periplasm]. S-carboxy ibuprofen diffusion extracellular to periplasm, no gene assigned.
- Cob(I)alamin [extracellular space] <=> Cob(I)alamin [periplasm]. Cob(I)alamin diffusion extracellular to periplasm, no gene assigned.
- ATP [cytosol] + Cob(I)alamin [periplasm] + H2O [cytosol] => ADP [cytosol] + Cob(I)alamin [cytosol] + H+ [cytosol] + phosphate [cytosol]. Cob(1)alamin transport via ABC system, periplasmatic (EC 3.6.3.33), no gene assigned.
- Cob(I)alamin [cytosol] => Cob(I)alamin [periplasm]. Cobalamin secretion, periplasmatic, no gene assigned.
- Cob(II)alamin [extracellular space] <=> Cob(II)alamin [periplasm]. Cob(II)alamin diffusion extracellular to periplasm, no gene assigned.
- ATP [cytosol] + Cob(II)alamin [periplasm] + H2O [cytosol] => ADP [cytosol] + Cob(II)alamin [cytosol] + H+ [cytosol] + phosphate [cytosol]. Cob(II)alamin transport via ABC system, periplasmatic, no gene assigned.
- Carbamazepine Glucuronide [extracellular space] <=> Carbamazepine Glucuronide [periplasm]. Carbamazepine Glucuronide diffusion extracellular to periplasm, no gene assigned.
- Carbamazepine Glucuronide [periplasm] + H+ [periplasm] => Carbamazepine Glucuronide [cytosol] + H+ [cytosol]. Glucuronate transport in via proton symport Carbamazepine Glucuronide, periplasmatic, no gene assigned.
- Carbamazepine [cytosol] => Carbamazepine [periplasm]. beta-glucuronidase reaction product export Carbamazepine, periplasmatic, no gene assigned.
- Carbamazepine [extracellular space] <=> Carbamazepine [periplasm]. Carbamazepine diffusion extracellular to periplasm, no gene assigned.
- ATP [cytosol] + Cadmium [cytosol] + H2O [cytosol] => ADP [cytosol] + Cadmium [periplasm] + H+ [cytosol] + phosphate [cytosol]. cadmium transport out via ABC system, periplasmatic, no gene assigned.
- Cadmium [extracellular space] <=> Cadmium [periplasm]. Cadmium diffusion extracellular to periplasm, no gene assigned.
- CD6168 Glucuronide [extracellular space] <=> CD6168 Glucuronide [periplasm]. CD6168 Glucuronide diffusion extracellular to periplasm, no gene assigned.
- CD6168 Glucuronide [periplasm] + H+ [periplasm] => CD6168 Glucuronide [cytosol] + H+ [cytosol]. Glucuronate transport in via proton symport CD6168 Glucuronide, periplasmatic, no gene assigned.
- CD6168 [cytosol] => CD6168 [periplasm]. beta-glucuronidase reaction product export CD6168, periplasmatic, no gene assigned.
- CD6168 [extracellular space] <=> CD6168 [periplasm]. CD6168 diffusion extracellular to periplasm, no gene assigned.
- L-cysteinylglycine [extracellular space] <=> L-cysteinylglycine [periplasm]. L-cysteinylglycine diffusion extracellular to periplasm, no gene assigned.
- ATP [cytosol] + L-cysteinylglycine [periplasm] + H2O [cytosol] => ADP [cytosol] + L-cysteinylglycine [cytosol] + H+ [cytosol] + phosphate [cytosol]. L-cysteinylglycine transport via ABC system, periplasmatic, no gene assigned.
- Chloramphenicol 3-Glucuronide [extracellular space] <=> Chloramphenicol 3-Glucuronide [periplasm]. Chloramphenicol 3-Glucuronide diffusion extracellular to periplasm, no gene assigned.
- Chloramphenicol 3-Glucuronide [periplasm] + H+ [periplasm] => Chloramphenicol 3-Glucuronide [cytosol] + H+ [cytosol]. Glucuronate transport in via proton symport Chloramphenicol 3-Glucuronide, periplasmatic, no gene assigned.
- Chloramphenicol [cytosol] => Chloramphenicol [periplasm]. beta-glucuronidase reaction product export Chloramphenicol, periplasmatic, no gene assigned.
- Chloramphenicol [extracellular space] <=> Chloramphenicol [periplasm]. Chloramphenicol diffusion extracellular to periplasm, no gene assigned.
- Cholate [extracellular space] <=> Cholate [periplasm]. Cholate diffusion extracellular to periplasm, no gene assigned.
- Cholate [periplasm] + H+ [periplasm] <=> Cholate [cytosol] + H+ [cytosol]. Bile acid transport, cholate, periplasmatic, no gene assigned.
- Choline [extracellular space] <=> Choline [periplasm]. Choline diffusion extracellular to periplasm, no gene assigned.
- Choline [periplasm] + H+ [periplasm] <=> Choline [cytosol] + H+ [cytosol]. choline transport via proton symport, reversible, periplasmatic, no gene assigned.
- Citrate [extracellular space] <=> Citrate [periplasm]. Citrate diffusion extracellular to periplasm, no gene assigned.
- Citrate [periplasm] + Succinate [cytosol] <=> Citrate [cytosol] + Succinate [periplasm]. Citrate transport via succinate antiport, periplasmatic, no gene assigned.
- 2 H+ [periplasm] + Succinate [periplasm] => 2 H+ [cytosol] + Succinate [cytosol]. succinate transport via proton symport (2 H), periplasmatic, no gene assigned.
- Succinate [cytosol] <=> Succinate [periplasm]. Succinate transport via diffusion, periplasmatic, no gene assigned.
- 3 H+ [periplasm] + Succinate [periplasm] => 3 H+ [cytosol] + Succinate [cytosol]. Succintate transport via proton symport (3 H), periplasmatic, no gene assigned.
- Succinate [extracellular space] <=> Succinate [periplasm]. Succinate diffusion extracellular to periplasm, no gene assigned.
- ATP [cytosol] + 2 Citrate [periplasm] + Fe3+ [periplasm] + H2O [cytosol] => ADP [cytosol] + 2 Citrate [cytosol] + Fe3+ [cytosol] + H+ [cytosol] + phosphate [cytosol]. iron (III) dicitrate transport via ABC system, periplasmatic, no gene assigned.
- Carboxycelecoxib Glucuronide [extracellular space] <=> Carboxycelecoxib Glucuronide [periplasm]. Carboxycelecoxib Glucuronide diffusion extracellular to periplasm, no gene assigned.
- Carboxycelecoxib Glucuronide [periplasm] + H+ [periplasm] => Carboxycelecoxib Glucuronide [cytosol] + H+ [cytosol]. Glucuronate transport in via proton symport Carboxycelecoxib Glucuronide, periplasmatic, no gene assigned.
- Carboxycelecoxib [cytosol] => Carboxycelecoxib [periplasm]. beta-glucuronidase reaction product export Carboxycelecoxib, periplasmatic, no gene assigned.
- Carboxycelecoxib [extracellular space] <=> Carboxycelecoxib [periplasm]. Carboxycelecoxib diffusion extracellular to periplasm, no gene assigned.
- Celecoxib Glucuronide [extracellular space] <=> Celecoxib Glucuronide [periplasm]. Celecoxib Glucuronide diffusion extracellular to periplasm, no gene assigned.
- Celecoxib Glucuronide [periplasm] + H+ [periplasm] => Celecoxib Glucuronide [cytosol] + H+ [cytosol]. Glucuronate transport in via proton symport Celecoxib Glucuronide, periplasmatic, no gene assigned.
- Celecoxib [cytosol] => Celecoxib [periplasm]. beta-glucuronidase reaction product export Celecoxib, periplasmatic, no gene assigned.
- Celecoxib [extracellular space] <=> Celecoxib [periplasm]. Celecoxib diffusion extracellular to periplasm, no gene assigned.
- Clopidogrel Carboxylic Acid [cytosol] => Clopidogrel Carboxylic Acid [periplasm]. beta-glucuronidase reaction product export Clopidogrel Carboxylic Acid, periplasmatic, no gene assigned.
- Clopidogrel Carboxylic Acid [extracellular space] <=> Clopidogrel Carboxylic Acid [periplasm]. Clopidogrel Carboxylic Acid diffusion extracellular to periplasm, no gene assigned.
- Clopidogrel Acyl-Beta-D-Glucuronide [extracellular space] <=> Clopidogrel Acyl-Beta-D-Glucuronide [periplasm]. Clopidogrel Acyl-Beta-D-Glucuronide diffusion extracellular to periplasm, no gene assigned.
- Clopidogrel Acyl-Beta-D-Glucuronide [periplasm] + H+ [periplasm] => Clopidogrel Acyl-Beta-D-Glucuronide [cytosol] + H+ [cytosol]. Glucuronate transport in via proton symport Clopidogrel Acyl-Beta-D-Glucuronide, periplasmatic, no gene assigned.
- Chloride [extracellular space] <=> Chloride [periplasm]. Chloride diffusion extracellular to periplasm, no gene assigned.
- Chloride [periplasm] <=> Chloride [cytosol]. Major Facilitator(MFS) TCDB:2.A.1.14.6, periplasmatic, no gene assigned.
- CO2 [extracellular space] <=> CO2 [periplasm]. carbon dioxide diffusion extracellular to periplasm, no gene assigned.
- CO2 [periplasm] <=> CO2 [cytosol]. CO2 Transporter via Diffusion, periplasmatic, no gene assigned.
- Co2+ [extracellular space] <=> Co2+ [periplasm]. Co2+ diffusion extracellular to periplasm, no gene assigned.
- Co2+ [cytosol] <=> Co2+ [periplasm]. cobalt transport in/out via permease (no H+), periplasmatic, no gene assigned.
- L-Carnitine [extracellular space] <=> L-Carnitine [periplasm]. L-Carnitine diffusion extracellular to periplasm, no gene assigned.
- L-Carnitine [periplasm] + gamma-butyrobetaine [cytosol] <=> L-Carnitine [cytosol] + gamma-butyrobetaine [periplasm]. Carnitine/butyrobetaine antiporter, periplasmatic, no gene assigned.
- gamma-butyrobetaine [extracellular space] <=> gamma-butyrobetaine [periplasm]. gamma-butyrobetaine diffusion extracellular to periplasm, no gene assigned.
- cerivastatin-M1 [cytosol] => cerivastatin-M1 [periplasm]. beta-glucuronidase reaction product export cerivastatin-M1, periplasmatic, no gene assigned.
- cerivastatin-M1 [extracellular space] <=> cerivastatin-M1 [periplasm]. cerivastatin-M1 diffusion extracellular to periplasm, no gene assigned.
- cerivastatin-M23 [cytosol] => cerivastatin-M23 [periplasm]. beta-glucuronidase reaction product export cerivastatin-M23, periplasmatic, no gene assigned.
- cerivastatin-M23 [extracellular space] <=> cerivastatin-M23 [periplasm]. cerivastatin-M23 diffusion extracellular to periplasm, no gene assigned.
- cytosine [extracellular space] <=> cytosine [periplasm]. cytosine diffusion extracellular to periplasm, no gene assigned.
- cytosine [periplasm] + H+ [periplasm] => cytosine [cytosol] + H+ [cytosol]. cytosine transport in via proton symport, periplasmatic, no gene assigned.
- crotonobetaine [extracellular space] <=> crotonobetaine [periplasm]. crotonobetaine diffusion extracellular to periplasm, no gene assigned.
- crotonobetaine [cytosol] => crotonobetaine [periplasm]. Crotonobetaine transport, periplasmatic, no gene assigned.
- Cu2+ [extracellular space] <=> Cu2+ [periplasm]. Cu2+ diffusion extracellular to periplasm, no gene assigned.
- ATP [cytosol] + Cu2+ [periplasm] + H2O [cytosol] => ADP [cytosol] + Cu2+ [cytosol] + H+ [cytosol] + phosphate [cytosol]. Copper transport via ABC system, periplasmatic, no gene assigned.
- ATP [cytosol] + Cu2+ [cytosol] + H2O [cytosol] => ADP [cytosol] + Cu2+ [periplasm] + H+ [cytosol] + phosphate [cytosol]. Copper export via ATPase, periplasmatic, no gene assigned.

Subsystem: Transport, periplasmatic